AGORA 1.03 Bacteroides ovatus ATCC 8483: Urea cycle
Organism: Bacteroides ovatus ATCC 8483
5 reactions and 4 genes.

1. N-acetylglutamate synthase (ACGS), EC 2.3.1.1
   Acetyl-CoA + L-glutamate(1-) → N-acetyl-L-glutamate(2-) + CoA + H+  (cytosol)
   Genes: 411476.11.peg.3041

2. Acetylornithine deacetylase, reversible (ACODAr)
   N(2)-acetyl-L-ornithine + H2O ⇌ acetate + Ornithine  (cytosol)
   Genes: 411476.11.peg.2831

3. N-acetyl-g-glutamyl-phosphate reductase (AGPR), EC 1.2.1.38
   2-acetamido-5-oxopentanoate + NADP+ + phosphate ⇌ N-acetyl-L-gamma-glutamyl phosphate(3-) + H+ + NADPH  (cytosol)
   Genes: 411476.11.peg.3039

4. Arginase (ARGN), EC 3.5.3.1
   L-argininium(1+) + H2O → Ornithine + Urea  (cytosol)
   Genes: 411476.11.peg.385

5. L-Glutamate 5-Semialdehyde Dehydratase (Spontaneous) (G5SADs)
   L-Glutamate 5-semialdehyde → 1-Pyrroline-5-carboxylate + H2O + H+  (cytosol)